626937.26 (emmamglass/ProbioticsAndWomensHealth): Galactose metabolism
Organism: Christensenella minuta
20 reactions and 12 genes.
The model file names no subsystems; reactions are grouped by the subsystem or pathway that their identifiers have in BiGG, VMH, KEGG or MetaCyc, so a group may be only a fragment of its pathway.
Identifiers like cthd:CDO33_13035 are KEGG genes, often of other species, which seem to stand in for this genome's matching genes.

1. Stachyose Fructohydrolase (rxn33560_c), EC 3.2.1.26
   Stachyose + H2O <=> Manninotriose + D-Fructose  (cytosol)
   Genes: cthd:CDO33_13035

2. Sucrose Alpha-Glucohydrolase (rxn33488_c), EC 3.2.1.10, 3.2.1.20, 3.2.1.26
   H2O + Sucrose <=> D-Fructose + ALPHA-D-GLUCOSE  (cytosol)
   Genes: cthd:CDO33_13035 or cmiu:B1H56_05205

3. Raffinose Fructohydrolase (rxn31954_c), EC 3.2.1.26
   Melitose + H2O <=> Melibiose + D-Fructose  (cytosol)
   Genes: cthd:CDO33_13035

4. Melibiose Galactohydrolase (rxn15139_c), EC 3.2.1.22
   H2O + Melibiose <=> alpha-D-Galactose + ALPHA-D-GLUCOSE  (cytosol)
   Genes: cmiu:B1H56_13175 or cmiu:B1H56_14130

5. R06070 (rxn38342_c), EC 3.2.1.-, 3.2.1.22
   H2O + Melitose <=> Sucrose + alpha-D-Galactose  (cytosol)
   Genes: cmiu:B1H56_13175 or cmiu:B1H56_14130

6. R03634 (rxn38341_c), EC 3.2.1.22
   H2O + Stachyose <=> Melitose + alpha-D-Galactose  (cytosol)
   Genes: cmiu:B1H56_13175 or cmiu:B1H56_14130

7. Lactose galactohydrolase (rxn35560_c), EC 3.2.1.108
   beta-Lactose + H2O <=> beta D-Galactose + ALPHA-D-GLUCOSE  (cytosol)
   Genes: bgd:bgla_1g01550

8. Manninotriose Galactohydrolase (rxn34778_c), EC 3.2.1.22
   H2O + Manninotriose <=> Galactose + Melibiose  (cytosol)
   Genes: cmiu:B1H56_13175 or cmiu:B1H56_14130

9. ATP:D-galactose 1-phosphotransferase (rxn34770_c), EC 2.7.1.6
   Galactose + ATP <=> ADP + H+ + D-Galactose 1-phosphate  (cytosol)
   Genes: cmiu:B1H56_10960

10. UDPglucose:alpha-D-galactose-1-phosphate uridylyltransferase (rxn00701_c), EC 2.7.7.12
   D-Galactose 1-phosphate + UDP-glucose <=> UDP-galactose + Glucose-1-phosphate  (cytosol)
   Genes: cmiu:B1H56_10955

11. 4-epimerase (rxn38829_c), EC 5.1.3.2
   UDP-glucose <=> UDP-galactose  (cytosol)
   Genes: cmiu:B1H56_01015 or cmiu:B1H56_00905

12. UDP-D-galactopyranose furanomutase (rxn00358_c), EC 5.4.99.9
   UDP-galactose <=> UDP-D-galacto-1,4-furanose  (cytosol)
   Genes: atm:ANT_29290

13. Galactosylglycerol Galactohydrolase (rxn34772_c), EC 3.2.1.22
   Galactosylglycerol + H2O <=> Glycerol + Galactose  (cytosol)
   Genes: cmiu:B1H56_13175 or cmiu:B1H56_14130

14. Melibiitol Galactohydrolase (rxn34777_c), EC 3.2.1.22
   Melibiitol + H2O <=> Galactose + Sorbitol  (cytosol)
   Genes: cmiu:B1H56_13175 or cmiu:B1H56_14130

15. Epimelibiose Galactohydrolase (rxn34769_c), EC 3.2.1.22
   Epimelibiose + H2O <=> Galactose + D-Mannose  (cytosol)
   Genes: cmiu:B1H56_13175 or cmiu:B1H56_14130

16. 3-O-Alpha-D-Galactosyl-1D-Myo-Inositol Galactohydrolase (rxn34779_c), EC 3.2.1.22
   Galactinol + H2O <=> Galactose + L-Inositol  (cytosol)
   Genes: cmiu:B1H56_13175 or cmiu:B1H56_14130

17. CTP:D-Tagatose 6-phosphate 1-phosphotransferase (rxn32803_c), EC 2.7.1.11
   D-Tagatose 6-phosphate + CTP <=> D-Tagatose 1,6-biphosphate + H+ + CDP  (cytosol)
   Genes: cmiu:B1H56_07930

18. ITP:D-Tagatose 6-phosphate 1-phosphotransferase (rxn32571_c), EC 2.7.1.11
   ITP + D-Tagatose 6-phosphate <=> H+ + IDP + D-Tagatose 1,6-biphosphate  (cytosol)
   Genes: cmiu:B1H56_07930

19. UTP:D-Tagatose 6-phosphate 1-phosphotransferase (rxn32492_c), EC 2.7.1.11
   UTP + D-Tagatose 6-phosphate <=> UDP + H+ + D-Tagatose 1,6-biphosphate  (cytosol)
   Genes: cmiu:B1H56_07930

20. ATP:D-tagatose-6-phosphate 1-phosphotransferase (rxn33087_c), EC 2.7.1.11, 2.7.1.144, 2.7.1.56
   ATP + D-Tagatose 6-phosphate <=> ADP + H+ + D-Tagatose 1,6-biphosphate  (cytosol)
   Genes: cmiu:B1H56_07930 or cmiu:B1H56_02545